Pyruvate metabolism in Anaerotruncus colihominis DSM 17241
Subsystem of . (ModelSEED/MicrobiomeNotebooks), a genome-scale metabolic model of Anaerotruncus colihominis DSM 17241. It holds 8 reactions and 9 genes.
The model file names no subsystems; reactions are grouped by the subsystem or pathway that their identifiers have in BiGG, VMH, KEGG or MetaCyc, so a group may be only a fragment of its pathway.

- Oxaloacetate + H+ => CO2 + Pyruvate in the cytosol. oxaloacetate carboxy-lyase (pyruvate-forming) (EC 1.1.1.38, 1.1.1.40, 4.1.1.112), encoded by NOEGFN_15690 and NOEGFN_03465.
- H2O + ATP + Pyruvate => Phosphate + AMP + Phosphoenolpyruvate + 3 H+ in the cytosol. ATP:pyruvate,water phosphotransferase (EC 2.7.9.2), encoded by NOEGFN_05830.
- ATP + Phosphate + Pyruvate => PPi + AMP + Phosphoenolpyruvate + 2 H+ in the cytosol. ATP:pyruvate,phosphate phosphotransferase (EC 2.7.9.1), encoded by NOEGFN_15970.
- NAD + L-Malate => NADH + CO2 + Pyruvate in the cytosol. (S)-malate:NAD+ oxidoreductase (decarboxylating) (EC 1.1.1.38, 1.1.1.39), encoded by NOEGFN_09650.
- H2O + Acetylphosphate => Phosphate + Acetate + H+ in the cytosol. Acetyl phosphate phosphohydrolase (EC 3.6.1.7), encoded by NOEGFN_10705.
- NADP + L-Malate => NADPH + CO2 + Pyruvate in the cytosol. (S)-Malate:NADP+ oxidoreductase(oxaloacetate-decarboxylating) (EC 1.1.1.40), encoded by NOEGFN_09650.
- H2O + (R)-S-Lactoylglutathione => GSH + H+ + D-Lactate in the cytosol. (R)-S-Lactoylglutathione hydrolase (EC 3.1.2.6), encoded by NOEGFN_07210.
- (R)-S-Lactoylglutathione <=> GSH + 2-Oxopropanal in the cytosol. (R)-S-Lactoylglutathione methylglyoxal-lyase (isomerizing) (EC 4.4.1.5), encoded by NOEGFN_12725 or NOEGFN_14835.

Genes: NOEGFN_05830, NOEGFN_15690, NOEGFN_03465, NOEGFN_15970, NOEGFN_09650, NOEGFN_10705, NOEGFN_07210, NOEGFN_12725, NOEGFN_14835